Reactions with no subsystem in an organism or community that the file does not name
Subsystem of 1124 (emmaatlls/git_repository_emma), a genome-scale metabolic model of an organism or community that the file does not name. It holds 261 reactions and 13 genes.

- Nicotinamide adenine dinucleotide - reduced + Phenylacetaldehyde <=> Nicotinamide adenine dinucleotide + Phenylethyl alcohol in the cytosol. Aryl alcohol dehydrogenase, encoded by NDLJNA_04535.
- Citrate <=> Cis-Aconitate + H2O in the cytosol. Aconitase I, encoded by NDLJNA_01269.
- Cis-Aconitate + H2O <=> Isocitrate in the cytosol. Aconitase II, encoded by NDLJNA_01269.
- 3'-Phosphoadenylylselenate + Reduced thioredoxin => 2 H+ + Adenosine 3',5'-bisphosphate + Selenite + Oxidized thioredoxin in the cytosol. Phosphoadenylyl selenate reductase  thioredoxin, encoded by NDLJNA_00247 or NDLJNA_01653 or NDLJNA_01947.
- Chorismate + Ammonia => Anthranilate + H2O + Pyruvate in the cytosol. Anthranilate synthase (NH3), encoded by NDLJNA_03476.
- Dihydromonapterin + H+ + Nicotinamide adenine dinucleotide - reduced => Nicotinamide adenine dinucleotide + Tetrahydromonapterin in the cytosol. Dihydromonapterin reductase, encoded by NDLJNA_04695.
- ATP + L-Glutamate + Ammonia => ADP + L-Glutamine + Phosphate in the cytosol. Glutamine synthetase, encoded by NDLJNA_00858.
- 0.000223 10-Formyltetrahydrofolate [cytosol] + 0.513689 L-Alanine [cytosol] + 0.000223 S-Adenosyl-L-methionine [cytosol] + 0.295792 L-Arginine [cytosol] + 0.241055 L-Asparagine [cytosol] + 0.241055 L-Aspartate [cytosol] + 54.1248 ATP [cytosol] + 0.005205 Calcium [cytosol] + 0.005205 Chloride [cytosol] + 0.000576 Coenzyme A [cytosol] + 0.0001 Co2+ [cytosol] + 0.133508 CTP [cytosol] + 0.000709 Copper [cytosol] + 0.09158 L-Cysteine [cytosol] + 0.026166 DATP [cytosol] + 0.027017 DCTP [cytosol] + 0.027017 DGTP [cytosol] + 0.026166 DTTP [cytosol] + 0.000223 Flavin adenine dinucleotide oxidized [cytosol] + 0.006715 Fe2+ [cytosol] + 0.007808 Iron (Fe3+) [cytosol] + 0.26316 L-Glutamine [cytosol] + 0.26316 L-Glutamate [cytosol] + 0.612638 Glycine [cytosol] + 0.215096 GTP [cytosol] + 48.6015 H2O [cytosol] + 0.094738 L-Histidine [cytosol] + 0.290529 L-Isoleucine [cytosol] + 0.195193 Potassium [cytosol] + 0.019456 KDO(2)-lipid IV(A) [periplasm] + 0.450531 L-Leucine [cytosol] + 0.343161 L-Lysine [cytosol] + 0.153686 L-Methionine [cytosol] + 0.008675 Magnesium [cytosol] + 0.000223 5,10-Methylenetetrahydrofolate [cytosol] + 0.000691 Manganese [cytosol] + 0.0001 Menaquinol 8 [cytosol] + 0.013894 Two disacharide linked murein units, pentapeptide crosslinked tetrapeptide (A2pm->D-ala) (middle of chain) [periplasm] + 0.001831 Nicotinamide adenine dinucleotide [cytosol] + 0.000447 Nicotinamide adenine dinucleotide phosphate [cytosol] + 0.017868 Phosphatidylethanolamine (dihexadecanoyl, n-C16:0) [cytosol] + 0.045946 Phosphatidylethanolamine (dihexadecanoyl, n-C16:0) [periplasm] + 0.054154 Phosphatidylethanolamine (dihexadec-9enoyl, n-C16:1) [cytosol] + 0.02106 Phosphatidylethanolamine (dihexadec-9enoyl, n-C16:1) [periplasm] + 0.185265 L-Phenylalanine [cytosol] + 0.000223 Protoheme [cytosol] + 0.221055 L-Proline [cytosol] + 0.000223 Pyridoxal 5'-phosphate [cytosol] + 0.000223 Riboflavin C17H20N4O6 [cytosol] + 0.215792 L-Serine [cytosol] + 0.000223 Siroheme [cytosol] + 0.004338 Sulfate [cytosol] + 0.000223 5,6,7,8-Tetrahydrofolate [cytosol] + 0.000223 Thiamine diphosphate [cytosol] + 0.253687 L-Threonine [cytosol] + 0.056843 L-Tryptophan [cytosol] + 0.137896 L-Tyrosine [cytosol] + 0.144104 UTP [cytosol] + 0.423162 L-Valine [cytosol] + 0.000341 Zinc [cytosol] => 53.95 ADP [cytosol] + 53.95 H+ [cytosol] + 53.9457 Phosphate [cytosol] + 0.773903 Diphosphate [cytosol]. Biomass reaction, no gene assigned.
- Glutaredoxin (oxidized) + 2 Reduced glutathione => Glutaredoxin (reduced) + Oxidized glutathione in the cytosol. Glutaredoxin reductase (EC 1.8.4.2), no gene assigned.
- H2O + 4 Porphobilinogen => 4 H+ + Hydroxymethylbilane + 4 Ammonia in the cytosol. Hydroxymethylbilane synthase, encoded by NDLJNA_02324.
- 2-Hydroxyphenylacetate + H+ + Nicotinamide adenine dinucleotide - reduced + O2 => H2O + Homogentisate + Nicotinamide adenine dinucleotide in the cytosol. 2--hydroxyphenylacetate hydroxylase, no gene assigned.
- H+ + O-Succinylbenzoyl-CoA => 1,4-Dihydroxy-2-naphthoyl-CoA + H2O in the cytosol. Naphthoate synthase a, encoded by NDLJNA_04470.
- 1,4-Dihydroxy-2-naphthoyl-CoA + H2O => Coenzyme A + 1,4-Dihydroxy-2-naphthoate + H+ in the cytosol. Naphthoate synthase b, no gene assigned.
- Nicotinamide adenine dinucleotide + O-Phospho-4-hydroxy-L-threonine => 2-Amino-3-oxo-4-phosphonooxybutyrate + H+ + Nicotinamide adenine dinucleotide - reduced in the cytosol. Pyrodoxine-5-phosphate synthase a, encoded by NDLJNA_02603.
- 2-Amino-3-oxo-4-phosphonooxybutyrate + H+ => 3-Amino-2-oxopropyl phosphate + CO2 in the cytosol. Pyrodoxine-5-phosphate synthase b, no gene assigned.
- 3-Amino-2-oxopropyl phosphate + 1-deoxy-D-xylulose 5-phosphate <=> 2 H2O + H+ + Pyridoxine 5'-phosphate + Phosphate in the cytosol. Pyrodoxine-5-phosphate synthase c, encoded by NDLJNA_01576.
- C'-(3-Indolyl)-glycerol 3-phosphate => Glyceraldehyde 3-phosphate + Indole in the cytosol. Tryptophan synthase, encoded by NDLJNA_03471.
- Indole + L-Serine <=> H2O + L-Tryptophan in the cytosol. Tryptophan synthase, encoded by NDLJNA_03471.
- 1,4-alpha-D-glucan <=> in the extracellular space. 1,4-alpha-D-glucan exchange (EC 2.4.1.161), no gene assigned.
- 1,5-Diaminopentane <=> in the extracellular space. 1,5-Diaminopentane exchange, no gene assigned.
- N 2 methyl 3 5 dinitrophenyl 4 methyl 3 5 dinitroaniline <=> in the extracellular space. N  2 methyl 3 5 dinitrophenyl  4 methyl 3 5 dinitroaniline exchange, no gene assigned.
- 2-Phosphoglycolate <=> in the extracellular space. 2 Phosphoglycolate exchange, no gene assigned.
- N N bis 3 5 dinitrotolyl amine <=> in the extracellular space. N N bis 3 5 dinitrotolyl  amine exchange, no gene assigned.
- 3-Methylbutanoic acid <=> in the extracellular space. 3-Methylbutanoic acid exchange, no gene assigned.
- 3-Oxoadipate <=> in the extracellular space. EX 3oxoadp LPAREN e RPAREN, no gene assigned.
- 4-Aminobutanoate <=> in the extracellular space. 4-Aminobutanoate exchange, no gene assigned.
- 4-Aminobenzoate <=> in the extracellular space. 4 Aminobenzoate exchange, no gene assigned.
- 4-Hydroxy-benzyl alcohol <=> in the extracellular space. 4-Hydroxy-benzyl alcohol exchange, no gene assigned.
- 4-Hydroxybenzaldehyde <=> in the extracellular space. 4-Hydroxybenzaldehyde exchange, no gene assigned.
- 4-Hydroxybenzoate <=> in the extracellular space. EX 4hbz LPAREN e RPAREN, no gene assigned.
- Trans 4 Hydroxy L proline <=> in the extracellular space. Exchange reaction for hydroxy proline, no gene assigned.
- 5-Dehydro-D-gluconate <=> in the extracellular space. 5-Dehydro-D-gluconate exchange, no gene assigned.
- 5'-deoxyribose <=> in the extracellular space. EX_5drib_e, no gene assigned.
- 5-Methylthio-5-deoxy-D-ribulose 1-phosphate <=> in the extracellular space. EX_5mdru1p_e, no gene assigned.
- L-alanine-D-glutamate <=> in the extracellular space. L-alanine-D-glutamate exchange, no gene assigned.
- L-alanine-L-glutamate <=> in the extracellular space. L-alanine-L-glutamate exchange, no gene assigned.
- Alpha L Arabinan <=> in the extracellular space. Alpha L Arabinan exchange, no gene assigned.
- 3 Hydroxytetradecanoic acid <=> in the extracellular space. R  3 Hydroxytetradecanoic acid exchange, no gene assigned.
- 4-aminobenzoate-glutamate <=> in the extracellular space. EX_abg4_e, no gene assigned.
- Acetate <=> in the extracellular space. Acetate exchange, no gene assigned.
- Acetaldehyde <=> in the extracellular space. Acetaldehyde exchange, no gene assigned.
- N-Acetyl-L-glutamate <=> in the extracellular space. Exchange of N-Acetyl-L-Glutamate, no gene assigned.
- N-Acetyl-D-mannosamine <=> in the extracellular space. N-Acetyl-D-mannosamine exchange, no gene assigned.
- R Acetoin <=> in the extracellular space. EX actn R LPAREN e RPAREN, no gene assigned.
- Acetamide <=> in the extracellular space. EX ad LPAREN e RPAREN, no gene assigned.
- Adenosine <=> in the extracellular space. Adenosine exchange, no gene assigned.
- 2-Oxoglutarate <=> in the extracellular space. 2-Oxoglutarate exchange, no gene assigned.
- Ala L asp L <=> in the extracellular space. Ala L asp L exchange, no gene assigned.
- Ala L glu L <=> in the extracellular space. Ala L glu L exchange, no gene assigned.
- Ala-L-Thr-L <=> in the extracellular space. EX_ala_L_thr__L_e, no gene assigned.
- L-Alanine <=> in the extracellular space. L-Alanine exchange, no gene assigned.
- Ala-Gln <=> in the extracellular space. Ala-gln exchange, no gene assigned.
- Ala-His <=> in the extracellular space. Ala-His exchange, no gene assigned.
- Ala-Leu <=> in the extracellular space. Ala-leu exchange, no gene assigned.
- D-Alanyl-D-alanine <=> in the extracellular space. D-Alanyl-D-alanine exchange, no gene assigned.
- L-alanylglycine <=> in the extracellular space. L-alanylglycine exchange, no gene assigned.
- N-Acetyl-D-glucosamine(anhydrous)N-Acetylmuramic acid <=> in the extracellular space. N-Acetyl-D-glucosamine(anhydrous)N-Acetylmuramic acid exchange, no gene assigned.
- L-Arabinose <=> in the extracellular space. L-Arabinose exchange, no gene assigned.
- Alpha-L-Arabinan (3 subunits) <=> in the extracellular space. Alpha-L-Arabinan (3 subunits) exchange, no gene assigned.
- Arbutin 6-phosphate <=> in the extracellular space. 4-Hydroxy-benzyl alcohol exchange, no gene assigned.
- L-Arginine <=> in the extracellular space. L-Arginine exchange, no gene assigned.
- L-Asparagine <=> in the extracellular space. L-Asparagine exchange, no gene assigned.
- Arsenite <=> in the extracellular space. Arsenite exchange, no gene assigned.
- Arsenate <=> in the extracellular space. Arsenate exchange, no gene assigned.
- L-Aspartate <=> in the extracellular space. L-Aspartate exchange, no gene assigned.
- Butyrate (n-C4:0) <=> in the extracellular space. Butyrate (n-C4:0) exchange, no gene assigned.
- Benzoate <=> in the extracellular space. Benzoate exchange, no gene assigned.
- Calcium <=> in the extracellular space. Calcium exchange (EC 3.6.3.8), no gene assigned.
- Cellobiose <=> in the extracellular space. Cellobiose exchange, no gene assigned.
- Cys Gly <=> in the extracellular space. Cys-Gly exchange, no gene assigned.
- Methanethiol <=> in the extracellular space. EX ch4s LPAREN e RPAREN, no gene assigned.
- Choline <=> in the extracellular space. Choline exchange, no gene assigned.
- Choline sulfate <=> in the extracellular space. EX chols LPAREN e RPAREN, no gene assigned.
- Citrate <=> in the extracellular space. Citrate exchange, no gene assigned.
- Chloride <=> in the extracellular space. Chloride exchange, no gene assigned.
- CO2 <=> in the extracellular space. CO2 exchange, no gene assigned.
- Carbon monoxide <=> in the extracellular space. EX co LPAREN e RPAREN, no gene assigned.
- Co2+ <=> in the extracellular space. Co2+ exchange, no gene assigned.
- Creatine cytosol <=> in the extracellular space. Creatine exchange, no gene assigned.
- L-Carnitine <=> in the extracellular space. L-Carnitine exchange, no gene assigned.
- Copper <=> in the extracellular space. Cu2+ exchange, no gene assigned.
- Hydrogen cyanide <=> in the extracellular space. Hydrogen cyanide exchange, no gene assigned.
- L-Cysteine <=> in the extracellular space. L-Cysteine exchange, no gene assigned.
- Cytidine <=> in the extracellular space. Cytidine exchange, no gene assigned.
- 2,3-dihydroxybenzoate <=> in the extracellular space. EX_d23hb_e, no gene assigned.
- Deoxyadenosine <=> in the extracellular space. Deoxyadenosine exchange, no gene assigned.
- Deoxycytidine <=> in the extracellular space. Deoxycytidine exchange, no gene assigned.
- Deoxyguanosine <=> in the extracellular space. Deoxyguanosine exchange, no gene assigned.
- Deoxyinosine <=> in the extracellular space. Deoxyinosine exchange, no gene assigned.
- Dimethyl sulfide <=> in the extracellular space. Dimethyl sulfide exchange, no gene assigned.
- Dimethyl sulfoxide <=> in the extracellular space. Dimethyl sulfoxide exchange, no gene assigned.
- Deoxyribose <=> in the extracellular space. Deoxy D Ribose exchange, no gene assigned.
- Deoxyuridine <=> in the extracellular space. Deoxyuridine exchange, no gene assigned.
- Enterochelin <=> in the extracellular space. Enterochelin exchange, no gene assigned.
- Ethanolamine <=> in the extracellular space. Ethanolamine exchange, no gene assigned.
- Ethanol <=> in the extracellular space. Ethanol exchange, no gene assigned.
- Formaldehyde <=> in the extracellular space. Formaldehyde exchange, no gene assigned.
- Fe2+ <=> in the extracellular space. Fe2+ exchange, no gene assigned.
- Iron (Fe3+) <=> in the extracellular space. Fe3+ exchange, no gene assigned.
- Fe(III)dicitrate <=> in the extracellular space. Fe(III)dicitrate exchange, no gene assigned.
- Fe(III)hydroxamate <=> in the extracellular space. Fe(III)hydroxamate exchange, no gene assigned.
- Fe(III)hydoxamate, unloaded <=> in the extracellular space. Fe(III)hydoxamate, unloaded exchange, no gene assigned.
- Ferrypyoverdine P putida KT2440 specific <=> in the extracellular space. Ferrypyoverdine  P putida KT2440 specific  exchange, no gene assigned.
- Fe-enterobactin <=> in the extracellular space. Fe-enterobactin exchange, no gene assigned.
- Folate <=> in the extracellular space. EX fol LPAREN e RPAREN, no gene assigned.
- Formate <=> in the extracellular space. Formate exchange, no gene assigned.
- N-Formimidoyl-L-glutamate <=> in the extracellular space. Exchange of N-Formimidoyl-L-Glutamate, no gene assigned.
- L-Fucose <=> in the extracellular space. L-Fucose exchange, no gene assigned.
- Fumarate <=> in the extracellular space. Fumarate exchange, no gene assigned.
- Sn-Glycero-3-phosphocholine <=> in the extracellular space. Sn-Glycero-3-phosphocholine exchange, no gene assigned.
- Sn-Glycero-3-phosphoethanolamine <=> in the extracellular space. Sn-Glycero-3-phosphoethanolamine exchange, no gene assigned.
- Glycerophosphoglycerol <=> in the extracellular space. Glycerophosphoglycerol exchange, no gene assigned.
- Glycerophosphoserine <=> in the extracellular space. Glycerophosphoserine exchange, no gene assigned.
- Beta D-Galactose <=> in the extracellular space. Beta D-Galactose exchange, no gene assigned.
- D-Galactose <=> in the extracellular space. D-Galactose exchange, no gene assigned.
- D-Galactarate <=> in the extracellular space. D-Galactarate exchange, no gene assigned.
- D-Galactonate <=> in the extracellular space. D-Galactonate exchange, no gene assigned.
- L-Galactonate <=> in the extracellular space. L-Galactonate exchange, no gene assigned.
- D-Galacturonate <=> in the extracellular space. D-Galacturonate exchange, no gene assigned.
- Glycolaldehyde <=> in the extracellular space. Glycolaldehyde exchange, no gene assigned.
- D-Glucose <=> in the extracellular space. D-Glucose exchange, no gene assigned.
- D Gluconate <=> in the extracellular space. D Gluconate exchange, no gene assigned.
- D-Gluconate <=> in the extracellular space. D-Gluconate exchange, no gene assigned.
- D-Glucuronate <=> in the extracellular space. D-Glucuronate exchange, no gene assigned.
- L-Glutamine <=> in the extracellular space. L-Glutamine exchange, no gene assigned.
- L-Glutamate <=> in the extracellular space. L-Glutamate exchange, no gene assigned.
- Beta-1,3/1,4-glucan (Barley, n=4, Glc beta1->3,4 Glc) <=> in the extracellular space. Beta-1,3/1,4-glucan (Barley, n=4, Glc beta1->3,4 Glc) exchange, no gene assigned.
- Beta-1,3/1,4-glucan (Barley, n=6, Glc beta1->3,4 Glc) <=> in the extracellular space. Beta-1,3/1,4-glucan (Barley, n=6, Glc beta1->3,4 Glc) exchange, no gene assigned.
- Glutarate <=> in the extracellular space. Glutarate exchange, no gene assigned.
- Gly asn L <=> in the extracellular space. Gly asn L exchange, no gene assigned.
- Gly asp L <=> in the extracellular space. Gly asp L exchange, no gene assigned.
- Gly-Cys <=> in the extracellular space. Gly-cys exchange, no gene assigned.
- Glycine <=> in the extracellular space. Glycine exchange, no gene assigned.
- Gly-Gln <=> in the extracellular space. EX_gly_gln_e, no gene assigned.
- Gly glu L <=> in the extracellular space. Gly glu L exchange, no gene assigned.
- Gly-Leu <=> in the extracellular space. EX_gly_leu_e, no gene assigned.
- Gly-Met <=> in the extracellular space. Gly-met exchange, no gene assigned.
- Gly-Phe <=> in the extracellular space. Gly-Phe exchange, no gene assigned.
- Gly pro L C7H12N2O3 <=> in the extracellular space. Gly pro L exchange, no gene assigned.
- Gly-Tyr <=> in the extracellular space. Gly-tyr exchange, no gene assigned.
- Glycine betaine <=> in the extracellular space. Glycine betaine exchange, no gene assigned.
- Glycerol 3-phosphate <=> in the extracellular space. Glycerol 3-phosphate exchange, no gene assigned.
- Glycerol <=> in the extracellular space. Glycerol exchange, no gene assigned.
- Glycolate <=> in the extracellular space. Glycolate exchange, no gene assigned.
- Glycine-glycine-glutamine tripeptide <=> in the extracellular space. EX_glyglygln_e, no gene assigned.
- Guanosine <=> in the extracellular space. Guanosine exchange, no gene assigned.
- Reduced glutathione <=> in the extracellular space. Reduced glutathione exchange, no gene assigned.
- Guanine <=> in the extracellular space. Guanine exchange, no gene assigned.
- Hydrogen <=> in the extracellular space. H2 exchange, no gene assigned.
- Hydrogen peroxide <=> in the extracellular space. Hydrogen peroxide exchange, no gene assigned.
- H2O <=> in the extracellular space. H2O exchange, no gene assigned.
- Hydrogen sulfide <=> in the extracellular space. Hydrogen sulfide exchange, no gene assigned.
- H+ <=> in the extracellular space. H+ exchange, no gene assigned.
- L-Histidine <=> in the extracellular space. L-Histidine exchange, no gene assigned.
- L-Homoserine <=> in the extracellular space. L-Homoserine exchange, no gene assigned.
- Hydroquinone <=> in the extracellular space. Hydroquinone exchange, no gene assigned.
- Hypoxanthine <=> in the extracellular space. Hypoxanthine exchange, no gene assigned.
- Isobutyrate <=> in the extracellular space. Isobutyrate exchange, no gene assigned.
- L-Idonate <=> in the extracellular space. L-Idonate exchange, no gene assigned.
- L-Isoleucine <=> in the extracellular space. L-Isoleucine exchange, no gene assigned.
- Indole 3 acetate <=> in the extracellular space. EX ind3ac LPAREN e RPAREN, no gene assigned.
- Indole <=> in the extracellular space. Indole exchange, no gene assigned.
- Inosine <=> in the extracellular space. Inosine exchange, no gene assigned.
- Iron bound extracellular staphyloferrin A <=> in the extracellular space. EX_istfrnA_e, no gene assigned.
- Iron bound extracellular staphyloferrin B <=> in the extracellular space. EX_istfrnB_e, no gene assigned.
- Potassium <=> in the extracellular space. K+ exchange, no gene assigned.
- Lactose <=> in the extracellular space. Lactose exchange, no gene assigned.
- L-Leucine <=> in the extracellular space. L-Leucine exchange, no gene assigned.
- Laminaribiose <=> in the extracellular space. Laminaribiose exchange, no gene assigned.
- L-Lysine <=> in the extracellular space. L-Lysine exchange, no gene assigned.
- Lysine-glutamine-glycine tripeptide <=> in the extracellular space. EX_lysglugly_e, no gene assigned.
- L-Lyxose <=> in the extracellular space. L-Lyxose exchange, no gene assigned.
- M-Xylene <=> in the extracellular space. EX m xyl LPAREN e RPAREN, no gene assigned.
- D-Malate <=> in the extracellular space. D-Malate exchange, no gene assigned.
- L-Malate <=> in the extracellular space. L-Malate exchange, no gene assigned.
- Maltose <=> in the extracellular space. Maltose exchange, no gene assigned.
- D-Mannose <=> in the extracellular space. D-Mannose exchange, no gene assigned.
- Mannotetraose <=> in the extracellular space. Mannotetraose exchange, no gene assigned.
- Melibiose <=> in the extracellular space. Melibiose exchange, no gene assigned.
- Methanol <=> in the extracellular space. Methanol exchange, no gene assigned.
- Met L ala L C8H16N2O3S <=> in the extracellular space. Met L ala L exchange, no gene assigned.
- D-Methionine <=> in the extracellular space. D-Methionine exchange, no gene assigned.
- L-Methionine <=> in the extracellular space. L-Methionine exchange, no gene assigned.
- L methionine R oxide <=> in the extracellular space. L methionine R oxide exchange, no gene assigned.
- L Methionine S oxide <=> in the extracellular space. L Methionine S oxide exchange, no gene assigned.
- Magnesium <=> in the extracellular space. Mg exchange, no gene assigned.
- Manganese <=> in the extracellular space. Mn2+ exchange, no gene assigned.
- Molybdate <=> in the extracellular space. Molybdate exchange, no gene assigned.
- Methanesulfonate <=> in the extracellular space. Methanesulfonate exchange, no gene assigned.
- (2R,4S)-2-methyl-2,3,3,4-tetrahydroxytetrahydrofuran <=> in the extracellular space. (2R,4S)-2-methyl-2,3,3,4-tetrahydroxytetrahydrofuran exchange, no gene assigned.
- Ammonium <=> in the extracellular space. Ammonia exchange, no gene assigned.
- Nitrite <=> in the extracellular space. Nitrite exchange, no gene assigned.
- Nitrate <=> in the extracellular space. Nitrate exchange, no gene assigned.
- Nitric oxide <=> in the extracellular space. Nitric oxide exchange, no gene assigned.
- O2 <=> in the extracellular space. O2 exchange, no gene assigned.
- Oxaloacetate <=> in the extracellular space. Oxaloacetate exchange (EC 5.3.2.2), no gene assigned.
- Octadecenoate (n-C18:1) <=> in the extracellular space. Octadecenoate (n-C18:1) exchange, no gene assigned.
- Ornithine <=> in the extracellular space. Ornithine exchange, no gene assigned.
- Orotate <=> in the extracellular space. Orotate exchange, no gene assigned.
- Oxalate <=> in the extracellular space. Oxalate exchange, no gene assigned.
- P-methyltoluene <=> in the extracellular space. EX p xyl LPAREN e RPAREN, no gene assigned.
- Phenylacetaldehyde <=> in the extracellular space. Phenylacetaldehyde exchange, no gene assigned.
- Phenylethyl alcohol <=> in the extracellular space. Phenylethyl alcohol exchange, no gene assigned.
- Phenethylamine <=> in the extracellular space. Phenethylamine exchange, no gene assigned.
- L-Phenylalanine <=> in the extracellular space. L-Phenylalanine exchange, no gene assigned.
- Protoheme <=> in the extracellular space. Protoheme exchange, no gene assigned.
- Phosphate <=> in the extracellular space. Phosphate exchange, no gene assigned.
- Propionate (n-C3:0) <=> in the extracellular space. Propionate exchange, no gene assigned.
- Propanoyl phosphate <=> in the extracellular space. Propanoyl phosphate exchange, no gene assigned.
- L-Proline <=> in the extracellular space. L-Proline exchange, no gene assigned.
- L-Prolinylglycine <=> in the extracellular space. L-Prolinylglycine exchange, no gene assigned.
- Pentanoate <=> in the extracellular space. Pentanoate exchange, no gene assigned.
- Putrescine <=> in the extracellular space. Putrescine exchange, no gene assigned.
- Pyridoxine <=> in the extracellular space. Pyridoxine exchange, no gene assigned.
- Pyoverdine P putida specific <=> in the extracellular space. Pyoverdine  P putida specific  exchange, no gene assigned.
- Pyruvate <=> in the extracellular space. Pyruvate exchange, no gene assigned.
- Raffinose <=> in the extracellular space. Raffinose exchange, no gene assigned.
- D-Ribose <=> in the extracellular space. D-Ribose exchange, no gene assigned.
- L-Rhamnose <=> in the extracellular space. L-Rhamnose exchange, no gene assigned.
- N Ribosylnicotinamide <=> in the extracellular space. N-Ribosylnicotinamide Exchange, no gene assigned.
- Sulfur <=> in the extracellular space. EX s LPAREN e RPAREN, no gene assigned.
- Salicylate <=> in the extracellular space. 4-Hydroxy-benzyl alcohol exchange, no gene assigned.
- Salmochelin-S2-Fe-III <=> in the extracellular space. Salmochelin-S2-Fe-III Exchange, no gene assigned.
- Salmochelin-S4 <=> in the extracellular space. Salmochelin S4 exchange, no gene assigned.
- Salmochelin-S4-Fe-III <=> in the extracellular space. Salmochelin S4 Fe III exchange, no gene assigned.
- Salmochelin-SX <=> in the extracellular space. Salmochelin SX exchange, no gene assigned.
- D-Sorbitol <=> in the extracellular space. D-Sorbitol exchange, no gene assigned.
- Selenate <=> in the extracellular space. Selenate exchange, no gene assigned.
- L-Serine <=> in the extracellular space. L-Serine exchange, no gene assigned.
- Serine-glutamine-glycine tripeptide <=> in the extracellular space. EX_serglugly_e, no gene assigned.
- Siroheme <=> in the extracellular space. Siroheme exchange, no gene assigned.
- Shikimate <=> in the extracellular space. Shikimate exchange, no gene assigned.
- Selenite <=> in the extracellular space. Selenite exchange, no gene assigned.
- Sulfite <=> in the extracellular space. Sulfite exchange, no gene assigned.
- Sulfate <=> in the extracellular space. Sulfate exchange, no gene assigned.
- Spermidine <=> in the extracellular space. Spermidine exchange, no gene assigned.
- Staphyloferrin A <=> in the extracellular space. EX_stfrnA_e, no gene assigned.
- Staphyloferrin B <=> in the extracellular space. EX_stfrnB_e, no gene assigned.
- Succinate <=> in the extracellular space. Succinate exchange, no gene assigned.
- D-tartrate <=> in the extracellular space. D-tartrate exchange, no gene assigned.
- Taurine <=> in the extracellular space. Taurine exchange, no gene assigned.
- Thiocyanate <=> in the extracellular space. Thiocyanate exchange, no gene assigned.
- L-Threonine <=> in the extracellular space. L-Threonine exchange, no gene assigned.
- Thymine <=> in the extracellular space. Thymine exchange, no gene assigned.
- Thymidine <=> in the extracellular space. Thymidine exchange, no gene assigned.
- 2 4 6 Trinitrotoluene <=> in the extracellular space. 2 4 6 Trinitrotoluene exchange, no gene assigned.
- Toluene <=> in the extracellular space. EX tol LPAREN e RPAREN, no gene assigned.
- L-Tryptophan <=> in the extracellular space. L-Tryptophan exchange, no gene assigned.
- Thiosulfate <=> in the extracellular space. Thiosulfate exchange, no gene assigned.
- L-Tyrosine <=> in the extracellular space. L-Tyrosine exchange, no gene assigned.
- Uracil <=> in the extracellular space. Uracil exchange, no gene assigned.
- Urea <=> in the extracellular space. Urea exchange, no gene assigned.
- Uridine <=> in the extracellular space. Uridine exchange, no gene assigned.
- L-Valine <=> in the extracellular space. L-Valine exchange, no gene assigned.
- Xanthosine <=> in the extracellular space. Xanthosine exchange, no gene assigned.
- Xylotriose <=> in the extracellular space. Xylotriose exchange, no gene assigned.
- D-Xylose <=> in the extracellular space. D-Xylose exchange, no gene assigned.
- Xylan (4 backbone units, 1 glcur side chain) <=> in the extracellular space. Xylan (4 backbone units, 1 glcur side chain) exchange, no gene assigned.
- Xylan (8 backbone units, 2 glcur side chain) <=> in the extracellular space. Xylan (8 backbone units, 2 glcur side chain) exchange, no gene assigned.
- Xylobiose <=> in the extracellular space. Xylobiose exchange, no gene assigned.
- Zinc <=> in the extracellular space. Zinc exchange, no gene assigned.